A KEGG organism pathway
Organism: Klebsiella pneumoniae subsp. pneumoniae KPNIH24 (Prokaryotes > Bacteria > Enterobacteria > Klebsiella) (part 1 of 2)
Genes are placed on KEGG's reference pathway by orthology. The organism may not use every step.

Reaction sequence 1
Step 1: L-Glutamate => L-Glutamyl-tRNA(Glu). tRNA(Glu) + L-Glutamate + ATP <=> L-Glutamyl-tRNA(Glu) + Diphosphate + AMP (R05578, EC 6.1.1.17). Catalysed by glutamyl-tRNA synthetase: gltX (KPNIH24_09570).
Step 2: L-Glutamyl-tRNA(Glu) => (S)-4-Amino-5-oxopentanoate. L-Glutamyl-tRNA(Glu) + NADPH + H+ <=> (S)-4-Amino-5-oxopentanoate + tRNA(Glu) + NADP+ (R04109, EC 1.2.1.70). Catalysed by glutamyl-tRNA reductase: hemA (KPNIH24_12345).
Step 3: (S)-4-Amino-5-oxopentanoate => 5-Aminolevulinate. 5-Aminolevulinate <=> (S)-4-Amino-5-oxopentanoate (R02272, EC 5.4.3.8). Catalysed by glutamate-1-semialdehyde 2,1-aminomutase: KPNIH24_04520.
Step 4: 5-Aminolevulinate => Porphobilinogen. 2 5-Aminolevulinate <=> Porphobilinogen + 2 H2O (R00036, EC 4.2.1.24). Catalysed by porphobilinogen synthase: KPNIH24_23525.
Step 5: Porphobilinogen => Hydroxymethylbilane. 4 Porphobilinogen + H2O <=> Hydroxymethylbilane + 4 Ammonia (R00084, EC 2.5.1.61). Catalysed by hydroxymethylbilane synthase: hemC (KPNIH24_00810).
Step 6: Hydroxymethylbilane => Uroporphyrinogen III. Hydroxymethylbilane <=> Uroporphyrinogen III + H2O (R03165, EC 4.2.1.75). Catalysed by uroporphyrinogen-III synthase: hemD (KPNIH24_00805).
Step 7: Uroporphyrinogen III => Coproporphyrinogen III. Uroporphyrinogen III <=> Coproporphyrinogen III + 4 CO2 (R03197, EC 4.1.1.37). Catalysed by uroporphyrinogen decarboxylase: hemE (KPNIH24_01180).
Step 8: Coproporphyrinogen III => Protoporphyrinogen IX. Coproporphyrinogen III + Oxygen <=> Protoporphyrinogen IX + 2 CO2 + 2 H2O (R03220, EC 1.3.3.3). Catalysed by coproporphyrinogen III oxidase: KPNIH24_09420. Alternatively: Coproporphyrinogen III + 2 S-Adenosyl-L-methionine <=> Protoporphyrinogen IX + 2 CO2 + 2 L-Methionine + 2 5'-Deoxyadenosine (R06895, EC 1.3.98.3). Catalysed by oxygen-independent coproporphyrinogen III oxidase: KPNIH24_00140.
Step 9: Protoporphyrinogen IX => Protoporphyrin. Protoporphyrinogen IX + 3 Quinone <=> Protoporphyrin + 3 Hydroquinone (R09489, EC 1.3.5.3). Catalysed by menaquinone-dependent protoporphyrinogen oxidase: hemG (KPNIH24_01010).
Step 10: Protoporphyrin => Heme. Protoporphyrin + Fe2+ <=> Heme + 2 H+ (R00310, EC 4.98.1.1). Catalysed by protoporphyrin/coproporphyrin ferrochelatase: KPNIH24_22800.

Reaction sequence 2
Step 1: Cob(II)yrinate a,c diamide => Adenosyl cobyrinate a,c diamide. 2 ATP + 2 Cob(II)yrinate a,c diamide + [Reduced NADPH---hemoprotein reductase] <=> 2 Triphosphate + 2 Adenosyl cobyrinate a,c diamide + [Oxidized NADPH---hemoprotein reductase] (R12184, EC 2.5.1.17). Catalysed by cob(I)alamin adenosyltransferase: KPNIH24_05775; cob(I)alamin adenosyltransferase: KPNIH24_17785.
Step 2: Adenosyl cobyrinate a,c diamide => Adenosyl cobyrinate hexaamide. Adenosyl cobyrinate a,c diamide + 4 L-Glutamine + 4 ATP + 4 H2O <=> Adenosyl cobyrinate hexaamide + 4 L-Glutamate + 4 Orthophosphate + 4 ADP (R05225, EC 6.3.5.10). Catalysed by adenosylcobyric acid synthase: KPNIH24_07555.
Step 3: Adenosyl cobyrinate hexaamide => Adenosyl cobinamide. ATP + Adenosyl cobyrinate hexaamide + (R)-1-Aminopropan-2-ol <=> ADP + Orthophosphate + Adenosyl cobinamide (R07302, EC 6.3.1.10). Catalysed by adenosylcobinamide-phosphate synthase: KPNIH24_07480.
Step 4: Adenosyl cobinamide => Adenosyl cobinamide phosphate. Adenosyl cobinamide + ATP <=> Adenosyl cobinamide phosphate + ADP (R05221, EC 2.7.1.156). Catalysed by adenosylcobinamide kinase / adenosylcobinamide-phosphate guanylyltransferase: cobU (KPNIH24_07560). Alternatively: Adenosyl cobinamide + GTP <=> Adenosyl cobinamide phosphate + GDP (R06558, EC 2.7.1.156). Catalysed by adenosylcobinamide kinase / adenosylcobinamide-phosphate guanylyltransferase: cobU.
  Alternative to steps 3-4: Adenosyl cobyrinate hexaamide => Adenosyl cobinamide phosphate. Adenosyl cobyrinate hexaamide + D-1-Aminopropan-2-ol O-phosphate + ATP <=> Adenosyl cobinamide phosphate + ADP + Orthophosphate (R06529, EC 6.3.1.10). Catalysed by adenosylcobinamide-phosphate synthase: KPNIH24_07480.
Step 5: Adenosyl cobinamide phosphate => Adenosine-GDP-cobinamide. Adenosyl cobinamide phosphate + GTP <=> Adenosine-GDP-cobinamide + Diphosphate (R05222, EC 2.7.7.62). Catalysed by adenosylcobinamide kinase / adenosylcobinamide-phosphate guanylyltransferase: cobU.
Step 6: New starting compound: Dimethylbenzimidazole => N1-(5-Phospho-alpha-D-ribosyl)-5,6-dimethylbenzimidazole. Nicotinate D-ribonucleotide + Dimethylbenzimidazole <=> Nicotinate + N1-(5-Phospho-alpha-D-ribosyl)-5,6-dimethylbenzimidazole + H+ (R04148, EC 2.4.2.21). Catalysed by nicotinate-nucleotide--dimethylbenzimidazole phosphoribosyltransferase: cobT (KPNIH24_07565), cobT (KPNIH24_11010).
Step 7: N1-(5-Phospho-alpha-D-ribosyl)-5,6-dimethylbenzimidazole => alpha-Ribazole. N1-(5-Phospho-alpha-D-ribosyl)-5,6-dimethylbenzimidazole + H2O <=> alpha-Ribazole + Orthophosphate (R04594, EC 3.1.3.73). Catalysed by alpha-ribazole phosphatase: KPNIH24_21265.
Step 8: Adenosine-GDP-cobinamide + alpha-Ribazole => Cobamide coenzyme. Cobamide coenzyme + GMP <=> Adenosine-GDP-cobinamide + alpha-Ribazole (R05223, EC 2.7.8.26). Catalysed by adenosylcobinamide-GDP ribazoletransferase: cobS (KPNIH24_11005).

Reaction sequence 3
Step 1: Malonyl-[acyl-carrier protein] => Malonyl-[acp] methyl ester. S-Adenosyl-L-methionine + Malonyl-[acyl-carrier protein] <=> S-Adenosyl-L-homocysteine + Malonyl-[acp] methyl ester (R09543, EC 2.1.1.197). Catalysed by malonyl-CoA O-methyltransferase: KPNIH24_20630.
Step 2: Malonyl-[acp] methyl ester => 3-Ketoglutaryl-[acp] methyl ester. Malonyl-[acp] methyl ester + Malonyl-[acyl-carrier protein] <=> 3-Ketoglutaryl-[acp] methyl ester + CO2 + Acyl-carrier protein (R10115, EC 2.3.1.179, 2.3.1.41). Catalysed by 3-oxoacyl-[acyl-carrier-protein] synthase I: KPNIH24_09760; 3-oxoacyl-[acyl-carrier-protein] synthase II: KPNIH24_14690, KPNIH24_18675.
Step 3: 3-Ketoglutaryl-[acp] methyl ester => 3-Hydroxyglutaryl-[acp] methyl ester. 3-Ketoglutaryl-[acp] methyl ester + NADPH + H+ <=> 3-Hydroxyglutaryl-[acp] methyl ester + NADP+ (R10116, EC 1.1.1.100). Catalysed by 3-oxoacyl-[acyl-carrier protein] reductase: KPNIH24_15130, fabG (KPNIH24_18685), KPNIH24_21530, KPNIH24_23835.
Step 4: 3-Hydroxyglutaryl-[acp] methyl ester => Enoylglutaryl-[acp] methyl ester. 3-Hydroxyglutaryl-[acp] methyl ester <=> Enoylglutaryl-[acp] methyl ester + H2O (R10117, EC 4.2.1.59). Catalysed by 3-hydroxyacyl-[acyl-carrier-protein] dehydratase: KPNIH24_04640.
Step 5: Enoylglutaryl-[acp] methyl ester => Glutaryl-[acp] methyl ester. Enoylglutaryl-[acp] methyl ester + NADPH + H+ <=> Glutaryl-[acp] methyl ester + NADP+ (R10118, EC 1.3.1.10). Catalysed by enoyl-[acyl-carrier protein] reductase I: KPNIH24_17680.
Step 6: Glutaryl-[acp] methyl ester => 3-Ketopimeloyl-[acp] methyl ester. Glutaryl-[acp] methyl ester + Malonyl-[acyl-carrier protein] <=> 3-Ketopimeloyl-[acp] methyl ester + CO2 + Acyl-carrier protein (R10119, EC 2.3.1.179, 2.3.1.41). Catalysed by 3-oxoacyl-[acyl-carrier-protein] synthase I: KPNIH24_09760; 3-oxoacyl-[acyl-carrier-protein] synthase II: KPNIH24_14690, KPNIH24_18675.
Step 7: 3-Ketopimeloyl-[acp] methyl ester => 3-Hydroxypimeloyl-[acp] methyl ester. 3-Ketopimeloyl-[acp] methyl ester + NADPH + H+ <=> 3-Hydroxypimeloyl-[acp] methyl ester + NADP+ (R10120, EC 1.1.1.100). Catalysed by 3-oxoacyl-[acyl-carrier protein] reductase: KPNIH24_15130, fabG, KPNIH24_21530, KPNIH24_23835.
Step 8: 3-Hydroxypimeloyl-[acp] methyl ester => Enoylpimeloyl-[acp] methyl ester. 3-Hydroxypimeloyl-[acp] methyl ester <=> Enoylpimeloyl-[acp] methyl ester + H2O (R10121, EC 4.2.1.59). Catalysed by 3-hydroxyacyl-[acyl-carrier-protein] dehydratase: KPNIH24_04640.
Step 9: Enoylpimeloyl-[acp] methyl ester => Pimeloyl-[acyl-carrier protein] methyl ester. Enoylpimeloyl-[acp] methyl ester + NADPH + H+ <=> Pimeloyl-[acyl-carrier protein] methyl ester + NADP+ (R10122, EC 1.3.1.10). Catalysed by enoyl-[acyl-carrier protein] reductase I: KPNIH24_17680.
Step 10: Pimeloyl-[acyl-carrier protein] methyl ester => Pimeloyl-[acyl-carrier protein]. Pimeloyl-[acyl-carrier protein] methyl ester + H2O <=> Pimeloyl-[acyl-carrier protein] + Methanol (R09725, EC 3.1.1.85). Catalysed by pimeloyl-[acyl-carrier protein] methyl ester esterase: KPNIH24_24600.

Reaction sequence 4
Step 1: GTP => 2,5-Diamino-6-(5-phospho-D-ribosylamino)pyrimidin-4(3H)-one. GTP + 4 H2O <=> Formate + 2,5-Diamino-6-(5-phospho-D-ribosylamino)pyrimidin-4(3H)-one + 2 Orthophosphate (R00425, EC 3.5.4.25). Catalysed by GTP cyclohydrolase II: ribA (KPNIH24_17735).
Step 2: 2,5-Diamino-6-(5-phospho-D-ribosylamino)pyrimidin-4(3H)-one => 5-Amino-6-(5'-phosphoribosylamino)uracil. 2,5-Diamino-6-(5-phospho-D-ribosylamino)pyrimidin-4(3H)-one + H2O <=> 5-Amino-6-(5'-phosphoribosylamino)uracil + Ammonia (R03459, EC 3.5.4.26). Catalysed by diaminohydroxyphosphoribosylaminopyrimidine deaminase / 5-amino-6-(5-phosphoribosylamino)uracil reductase: ribD (KPNIH24_23265).
Step 3: 5-Amino-6-(5'-phosphoribosylamino)uracil => 5-Amino-6-(5'-phospho-D-ribitylamino)uracil. 5-Amino-6-(5'-phospho-D-ribitylamino)uracil + NADP+ <=> 5-Amino-6-(5'-phosphoribosylamino)uracil + NADPH + H+ (R03458, EC 1.1.1.193). Catalysed by diaminohydroxyphosphoribosylaminopyrimidine deaminase / 5-amino-6-(5-phosphoribosylamino)uracil reductase: ribD.
Step 4: 5-Amino-6-(5'-phospho-D-ribitylamino)uracil => 5-Amino-6-(1-D-ribitylamino)uracil. 5-Amino-6-(5'-phospho-D-ribitylamino)uracil + H2O <=> 5-Amino-6-(1-D-ribitylamino)uracil + Orthophosphate (R07280, EC 3.1.3.104). Catalysed by FMN hydrolase / 5-amino-6-(5-phospho-D-ribitylamino)uracil phosphatase: KPNIH24_20220; FMN hydrolase / 5-amino-6-(5-phospho-D-ribitylamino)uracil phosphatase: KPNIH24_00845.
Step 5: New starting compound: D-Ribulose 5-phosphate => L-3,4-Dihydroxybutan-2-one 4-phosphate. D-Ribulose 5-phosphate <=> L-3,4-Dihydroxybutan-2-one 4-phosphate + Formate (R07281, EC 4.1.99.12). Catalysed by 3,4-dihydroxy 2-butanone 4-phosphate synthase: ribB (KPNIH24_05980).
Step 6: 5-Amino-6-(1-D-ribitylamino)uracil + L-3,4-Dihydroxybutan-2-one 4-phosphate => 6,7-Dimethyl-8-(D-ribityl)lumazine. 5-Amino-6-(1-D-ribitylamino)uracil + L-3,4-Dihydroxybutan-2-one 4-phosphate <=> 6,7-Dimethyl-8-(D-ribityl)lumazine + 2 H2O + Orthophosphate (R04457, EC 2.5.1.78). Catalysed by 6,7-dimethyl-8-ribityllumazine synthase: ribH (KPNIH24_23260).
Step 7: 6,7-Dimethyl-8-(D-ribityl)lumazine => Riboflavin. 2 6,7-Dimethyl-8-(D-ribityl)lumazine <=> Riboflavin + 5-Amino-6-(1-D-ribitylamino)uracil (R00066, EC 2.5.1.9). Catalysed by riboflavin synthase: KPNIH24_13530.
Step 8: Riboflavin => FMN. ATP + Riboflavin <=> ADP + FMN (R00549, EC 2.7.1.26). Catalysed by riboflavin kinase / FMN adenylyltransferase: KPNIH24_03725.
Step 9: FMN => FAD. ATP + FMN <=> Diphosphate + FAD (R00161, EC 2.7.7.2). Catalysed by riboflavin kinase / FMN adenylyltransferase: KPNIH24_03725.

Reaction sequence 5
Step 1: Chorismate <=> Isochorismate (R01717, EC 5.4.4.2). Catalysed by menaquinone-specific isochorismate synthase: KPNIH24_10005.
Step 2: Isochorismate => 2-Succinyl-5-enolpyruvyl-6-hydroxy-3-cyclohexene-1-carboxylate. Isochorismate + 2-Oxoglutarate <=> 2-Succinyl-5-enolpyruvyl-6-hydroxy-3-cyclohexene-1-carboxylate + CO2 (R08165, EC 2.2.1.9). Catalysed by 2-succinyl-5-enolpyruvyl-6-hydroxy-3-cyclohexene-1-carboxylate synthase: KPNIH24_10010.
Step 3: 2-Succinyl-5-enolpyruvyl-6-hydroxy-3-cyclohexene-1-carboxylate => (1R,6R)-6-Hydroxy-2-succinylcyclohexa-2,4-diene-1-carboxylate. 2-Succinyl-5-enolpyruvyl-6-hydroxy-3-cyclohexene-1-carboxylate <=> (1R,6R)-6-Hydroxy-2-succinylcyclohexa-2,4-diene-1-carboxylate + Pyruvate (R08166, EC 4.2.99.20). Catalysed by 2-succinyl-6-hydroxy-2,4-cyclohexadiene-1-carboxylate synthase: KPNIH24_10015.
Step 4: (1R,6R)-6-Hydroxy-2-succinylcyclohexa-2,4-diene-1-carboxylate => 2-Succinylbenzoate. 2-Succinylbenzoate + H2O <=> (1R,6R)-6-Hydroxy-2-succinylcyclohexa-2,4-diene-1-carboxylate (R04031, EC 4.2.1.113). Catalysed by o-succinylbenzoate synthase: KPNIH24_10025.
Step 5: 2-Succinylbenzoate => 2-Succinylbenzoyl-CoA. ATP + 2-Succinylbenzoate + CoA <=> AMP + Diphosphate + 2-Succinylbenzoyl-CoA (R04030, EC 6.2.1.26). Catalysed by o-succinylbenzoate---CoA ligase: KPNIH24_10030.
Step 6: 2-Succinylbenzoyl-CoA => 1,4-Dihydroxy-2-naphthoyl-CoA. 2-Succinylbenzoyl-CoA <=> 1,4-Dihydroxy-2-naphthoyl-CoA + H2O (R07263, EC 4.1.3.36). Catalysed by naphthoate synthase: KPNIH24_10020.
Step 7: 1,4-Dihydroxy-2-naphthoyl-CoA => 1,4-Dihydroxy-2-naphthoate. 1,4-Dihydroxy-2-naphthoyl-CoA + H2O <=> 1,4-Dihydroxy-2-naphthoate + CoA (R07262, EC 3.1.2.28). Catalysed by 1,4-dihydroxy-2-naphthoyl-CoA hydrolase: KPNIH24_12740.
Step 8: 1,4-Dihydroxy-2-naphthoate + all-trans-Polyprenyl diphosphate => Demethylmenaquinol. all-trans-Polyprenyl diphosphate + 1,4-Dihydroxy-2-naphthoate <=> Demethylmenaquinol + Diphosphate + CO2 (R10757, EC 2.5.1.74). Catalysed by 1,4-dihydroxy-2-naphthoate polyprenyltransferase: KPNIH24_00400.
Step 9: Demethylmenaquinol => Menaquinol. Demethylmenaquinol + S-Adenosyl-L-methionine <=> Menaquinol + S-Adenosyl-L-homocysteine (R09736, EC 2.1.1.163). Catalysed by demethylmenaquinone methyltransferase / 2-methoxy-6-polyprenyl-1,4-benzoquinol methylase: ubiE (KPNIH24_00935).

Reaction sequence 6
Step 1: Chorismate <=> 4-Hydroxybenzoate. 4-Hydroxybenzoate + Pyruvate <=> Chorismate (R01302, EC 4.1.3.40). Catalysed by chorismate lyase: ubiC (KPNIH24_01425).
Step 2: 4-Hydroxybenzoate + all-trans-Polyprenyl diphosphate => 4-Hydroxy-3-polyprenylbenzoate. all-trans-Polyprenyl diphosphate + 4-Hydroxybenzoate <=> 4-Hydroxy-3-polyprenylbenzoate + Diphosphate (R05000, EC 2.5.1.39). Catalysed by 4-hydroxybenzoate polyprenyltransferase: ubiA (KPNIH24_01430).
Step 3: 4-Hydroxy-3-polyprenylbenzoate => 2-Polyprenylphenol. 2-Polyprenylphenol + CO2 <=> 4-Hydroxy-3-polyprenylbenzoate (R04985, EC 4.1.1.98). Catalysed by 4-hydroxy-3-polyprenylbenzoate decarboxylase: KPNIH24_00975; flavin prenyltransferase: KPNIH24_07925, KPNIH24_09820.
Step 4: 2-Polyprenylphenol => 2-Polyprenyl-6-hydroxyphenol. 2-Polyprenylphenol + NADPH + H+ + Oxygen <=> 2-Polyprenyl-6-hydroxyphenol + NADP+ + H2O (R08768, EC 1.14.13.240). Catalysed by 2-polyprenylphenol 6-hydroxylase: KPNIH24_06840.
Step 5: 2-Polyprenyl-6-hydroxyphenol => 2-Polyprenyl-6-methoxyphenol. 2-Polyprenyl-6-hydroxyphenol + S-Adenosyl-L-methionine <=> 2-Polyprenyl-6-methoxyphenol + S-Adenosyl-L-homocysteine (R08769, EC 2.1.1.222). Catalysed by 2-polyprenyl-6-hydroxyphenyl methylase / 3-demethylubiquinone-9 3-methyltransferase: KPNIH24_10115.
Step 6: 2-Polyprenyl-6-methoxyphenol => 2-Methoxy-6-all-trans-polyprenyl-1,4-benzoquinol. 2-Polyprenyl-6-methoxyphenol + Oxygen <=> 2-Methoxy-6-all-trans-polyprenyl-1,4-benzoquinol + H2O (R12658, EC 1.14.13.-). Catalysed by 2-octaprenyl-6-methoxyphenol hydroxylase: KPNIH24_06835.
Step 7: 2-Methoxy-6-all-trans-polyprenyl-1,4-benzoquinol => 5-Methoxy-2-methyl-3-(all-trans-polyprenyl)benzene-1,4-diol. S-Adenosyl-L-methionine + 2-Methoxy-6-all-trans-polyprenyl-1,4-benzoquinol <=> S-Adenosyl-L-homocysteine + 5-Methoxy-2-methyl-3-(all-trans-polyprenyl)benzene-1,4-diol (R09737, EC 2.1.1.201). Catalysed by demethylmenaquinone methyltransferase / 2-methoxy-6-polyprenyl-1,4-benzoquinol methylase: ubiE.
Step 8: 5-Methoxy-2-methyl-3-(all-trans-polyprenyl)benzene-1,4-diol => 3-Demethylubiquinol. 5-Methoxy-2-methyl-3-(all-trans-polyprenyl)benzene-1,4-diol + Reduced acceptor + Oxygen <=> 3-Demethylubiquinol + Acceptor + H2O (R12067, EC 1.14.99.60). Catalysed by 3-demethoxyubiquinol 3-hydroxylase: ubiF (KPNIH24_21180).
Step 9: 3-Demethylubiquinol => Ubiquinol. S-Adenosyl-L-methionine + 3-Demethylubiquinol <=> S-Adenosyl-L-homocysteine + Ubiquinol (R12657, EC 2.1.1.64). Catalysed by 2-polyprenyl-6-hydroxyphenyl methylase / 3-demethylubiquinone-9 3-methyltransferase: KPNIH24_10115.

Reaction sequence 7 (genes listed for only part of it)
Step 1: GTP => Formamidopyrimidine nucleoside triphosphate. GTP + H2O <=> Formamidopyrimidine nucleoside triphosphate (R00428, EC 3.5.4.16). Catalysed by GTP cyclohydrolase IA: folE (KPNIH24_10370).
Step 2: Formamidopyrimidine nucleoside triphosphate => 2,5-Diaminopyrimidine nucleoside triphosphate. Formamidopyrimidine nucleoside triphosphate + H2O <=> 2,5-Diaminopyrimidine nucleoside triphosphate + Formate (R05046, EC 3.5.4.16). Catalysed by GTP cyclohydrolase IA: folE.
Step 3: 2,5-Diaminopyrimidine nucleoside triphosphate <=> 2,5-Diamino-6-(5'-triphosphoryl-3',4'-trihydroxy-2'-oxopentyl)-amino-4-oxopyrimidine (R05048, EC 3.5.4.16). Catalysed by GTP cyclohydrolase IA: folE.
Step 4: 2,5-Diamino-6-(5'-triphosphoryl-3',4'-trihydroxy-2'-oxopentyl)-amino-4-oxopyrimidine => 7,8-Dihydroneopterin 3'-triphosphate. 7,8-Dihydroneopterin 3'-triphosphate + H2O <=> 2,5-Diamino-6-(5'-triphosphoryl-3',4'-trihydroxy-2'-oxopentyl)-amino-4-oxopyrimidine (R04639, EC 3.5.4.16). Catalysed by GTP cyclohydrolase IA: folE.
Step 5: 7,8-Dihydroneopterin 3'-triphosphate => Dihydroneopterin phosphate. 7,8-Dihydroneopterin 3'-triphosphate + H2O <=> Dihydroneopterin phosphate + Diphosphate (R04638, EC 3.6.1.67). Catalysed by dihydroneopterin triphosphate diphosphatase: nudB (KPNIH24_11585).
Step 6: Dihydroneopterin phosphate => 7,8-Dihydroneopterin. Reaction R04621. No gene is listed for this step.
  Alternative to steps 5-6: 7,8-Dihydroneopterin 3'-triphosphate => 7,8-Dihydroneopterin. 7,8-Dihydroneopterin 3'-triphosphate + 3 H2O <=> 7,8-Dihydroneopterin + 3 Orthophosphate (R04620, EC 3.1.3.1). Catalysed by alkaline phosphatase: KPNIH24_23470.
Step 7: 7,8-Dihydroneopterin => 6-(Hydroxymethyl)-7,8-dihydropterin. 7,8-Dihydroneopterin <=> Glycolaldehyde + 6-(Hydroxymethyl)-7,8-dihydropterin (R03504, EC 4.1.2.25). Catalysed by 7,8-dihydroneopterin aldolase/epimerase/oxygenase: folB (KPNIH24_05935).
Step 8: 6-(Hydroxymethyl)-7,8-dihydropterin => 6-Hydroxymethyl-7,8-dihydropterin diphosphate. ATP + 6-(Hydroxymethyl)-7,8-dihydropterin <=> AMP + 6-Hydroxymethyl-7,8-dihydropterin diphosphate (R03503, EC 2.7.6.3). Catalysed by 2-amino-4-hydroxy-6-hydroxymethyldihydropteridine diphosphokinase: KPNIH24_04365.
Step 9: From the product of step 7: 6-(Hydroxymethyl)-7,8-dihydropterin => Dihydropteroate. 6-(Hydroxymethyl)-7,8-dihydropterin + 4-Aminobenzoate <=> Dihydropteroate + H2O (R03066, EC 2.5.1.15). Catalysed by dihydropteroate synthase: folP (KPNIH24_05280).
Step 10: From the product of step 8: 6-Hydroxymethyl-7,8-dihydropterin diphosphate => Dihydropteroate. 6-Hydroxymethyl-7,8-dihydropterin diphosphate + 4-Aminobenzoate <=> Diphosphate + Dihydropteroate (R03067, EC 2.5.1.15). Catalysed by dihydropteroate synthase: folP.
Step 11: Dihydropteroate => Dihydrofolate. ATP + Dihydropteroate + L-Glutamate <=> ADP + Orthophosphate + Dihydrofolate (R02237, EC 6.3.2.12, 6.3.2.17). Catalysed by dihydrofolate synthase / folylpolyglutamate synthase: KPNIH24_09800.
Step 12: Dihydrofolate <=> Tetrahydrofolate. Tetrahydrofolate + NAD+ <=> Dihydrofolate + NADH + H+ (R00936, EC 1.5.1.3). Catalysed by dihydrofolate reductase: folA (KPNIH24_03860). Alternatively: Tetrahydrofolate + NADP+ <=> Dihydrofolate + NADPH + H+ (R00939, EC 1.5.1.3). Catalysed by dihydrofolate reductase: folA.

Reaction sequence 8 (genes listed for only part of it)
Step 1: Sulfur-carrier protein => Adenylyl-[sulfur-carrier protein]. Sulfur-carrier protein + ATP <=> Adenylyl-[sulfur-carrier protein] + Diphosphate (R07459, EC 2.7.7.73). Catalysed by sulfur carrier protein ThiS adenylyltransferase: KPNIH24_01155.
Step 2: Adenylyl-[sulfur-carrier protein] => Thiocarboxy-[sulfur-carrier protein]. [Enzyme]-S-sulfanylcysteine + Adenylyl-[sulfur-carrier protein] + Reduced acceptor <=> AMP + Thiocarboxy-[sulfur-carrier protein] + [Enzyme]-cysteine + Acceptor (R07461, EC 2.8.1.4). Catalysed by tRNA uracil 4-sulfurtransferase: KPNIH24_23220.
Step 3: New starting compound: L-Tyrosine => Iminoglycine. L-Tyrosine + S-Adenosyl-L-methionine + Reduced acceptor <=> Iminoglycine + 4-Cresol + 5'-Deoxyadenosine + L-Methionine + Acceptor (R10246, EC 4.1.99.19). Catalysed by 2-iminoacetate synthase: thiH (KPNIH24_01140).
Step 4: 1-Deoxy-D-xylulose 5-phosphate + Iminoglycine + Thiocarboxy-[sulfur-carrier protein] => 2-[(2R,5Z)-2-Carboxy-4-methylthiazol-5(2H)-ylidene]ethyl phosphate. 1-Deoxy-D-xylulose 5-phosphate + Iminoglycine + Thiocarboxy-[sulfur-carrier protein] <=> 2-[(2R,5Z)-2-Carboxy-4-methylthiazol-5(2H)-ylidene]ethyl phosphate + Sulfur-carrier protein + 2 H2O (R10247, EC 2.8.1.10). Catalysed by thiazole synthase: KPNIH24_01145.
Step 5: 2-[(2R,5Z)-2-Carboxy-4-methylthiazol-5(2H)-ylidene]ethyl phosphate => 2-(2-Carboxy-4-methylthiazol-5-yl)ethyl phosphate. Reaction R09977. No gene is listed for this step.
Step 6: New starting compound: Aminoimidazole ribotide => 4-Amino-2-methyl-5-(phosphooxymethyl)pyrimidine. Aminoimidazole ribotide + S-Adenosyl-L-methionine <=> 4-Amino-2-methyl-5-(phosphooxymethyl)pyrimidine + 5'-Deoxyadenosine + L-Methionine + Formate + CO (R03472, EC 4.1.99.17). Catalysed by phosphomethylpyrimidine synthase: KPNIH24_01165.
Step 7: 4-Amino-2-methyl-5-(phosphooxymethyl)pyrimidine => 4-Amino-5-hydroxymethyl-2-methylpyrimidine diphosphate. ATP + 4-Amino-2-methyl-5-(phosphooxymethyl)pyrimidine <=> ADP + 4-Amino-5-hydroxymethyl-2-methylpyrimidine diphosphate (R04509, EC 2.7.4.7). Catalysed by hydroxymethylpyrimidine/phosphomethylpyrimidine kinase: KPNIH24_10570.
Step 8: 4-Amino-5-hydroxymethyl-2-methylpyrimidine diphosphate + 2-(2-Carboxy-4-methylthiazol-5-yl)ethyl phosphate => Thiamin monophosphate. 4-Amino-5-hydroxymethyl-2-methylpyrimidine diphosphate + 2-(2-Carboxy-4-methylthiazol-5-yl)ethyl phosphate <=> Thiamin monophosphate + Diphosphate + CO2 (R10712, EC 2.5.1.3). Catalysed by thiamine-phosphate pyrophosphorylase: KPNIH24_01160.
Step 9: Thiamin monophosphate => Thiamin diphosphate. ATP + Thiamin monophosphate <=> ADP + Thiamin diphosphate (R00617, EC 2.7.4.16). Catalysed by thiamine-monophosphate kinase: KPNIH24_23250.

Reaction sequence 9
Step 1: L-Glutamyl-tRNA(Glu) => (S)-4-Amino-5-oxopentanoate. Reaction R04109 (hemA), as in step 2 of reaction sequence 1.
Step 2: (S)-4-Amino-5-oxopentanoate => 5-Aminolevulinate. Reaction R02272 (KPNIH24_04520), as in step 3 of reaction sequence 1.
Step 3: 5-Aminolevulinate => Porphobilinogen. Reaction R00036 (KPNIH24_23525), as in step 4 of reaction sequence 1.
Step 4: Porphobilinogen => Hydroxymethylbilane. Reaction R00084 (hemC), as in step 5 of reaction sequence 1.
Step 5: Hydroxymethylbilane => Uroporphyrinogen III. Reaction R03165 (hemD), as in step 6 of reaction sequence 1.
Step 6: Uroporphyrinogen III => Precorrin 2. 2 S-Adenosyl-L-methionine + Uroporphyrinogen III <=> 2 S-Adenosyl-L-homocysteine + Precorrin 2 (R03194, EC 2.1.1.107). Catalysed by uroporphyrin-III C-methyltransferase / precorrin-2 dehydrogenase / sirohydrochlorin ferrochelatase: KPNIH24_07840, cysG (KPNIH24_24455); uroporphyrin-III C-methyltransferase: KPNIH24_00800.
Step 7: Precorrin 2 => Sirohydrochlorin. Precorrin 2 + NAD+ <=> Sirohydrochlorin + NADH + H+ (R03947, EC 1.3.1.76). Catalysed by uroporphyrin-III C-methyltransferase / precorrin-2 dehydrogenase / sirohydrochlorin ferrochelatase: KPNIH24_07840, cysG.
Step 8: Sirohydrochlorin => Siroheme. Siroheme + 2 H+ <=> Fe2+ + Sirohydrochlorin (R02864, EC 4.99.1.4). Catalysed by uroporphyrin-III C-methyltransferase / precorrin-2 dehydrogenase / sirohydrochlorin ferrochelatase: KPNIH24_07840, cysG.

Reaction sequence 10
Step 1: Chorismate <=> 4-Hydroxybenzoate. Reaction R01302 (ubiC), as in step 1 of reaction sequence 6.
Step 2: 4-Hydroxybenzoate + all-trans-Polyprenyl diphosphate => 4-Hydroxy-3-polyprenylbenzoate. Reaction R05000 (ubiA), as in step 2 of reaction sequence 6.
Step 3: 4-Hydroxy-3-polyprenylbenzoate => 2-Polyprenylphenol. Reaction R04985 (KPNIH24_00975, KPNIH24_07925, KPNIH24_09820), as in step 3 of reaction sequence 6.
Step 4: 2-Polyprenylphenol => 2-Polyprenyl-6-hydroxyphenol. 2-Polyprenylphenol + Prephenate + Acceptor <=> 2-Polyprenyl-6-hydroxyphenol + Phenylpyruvate + CO2 + Reduced acceptor (R13439, EC 1.97.1.15). Catalysed by 2-(all-trans-polyprenyl)phenol 6-hydroxylase (prephenate) UbiU: KPNIH24_05385; 2-(all-trans-polyprenyl)phenol 6-hydroxylase (prephenate) UbiV: KPNIH24_05380.
Step 5: 2-Polyprenyl-6-hydroxyphenol => 2-Polyprenyl-6-methoxyphenol. Reaction R08769 (KPNIH24_10115), as in step 5 of reaction sequence 6.
Step 6: 2-Polyprenyl-6-methoxyphenol => 2-Methoxy-6-all-trans-polyprenyl-1,4-benzoquinol. 2-Polyprenyl-6-methoxyphenol + Prephenate + Acceptor <=> 2-Methoxy-6-all-trans-polyprenyl-1,4-benzoquinol + Phenylpyruvate + CO2 + Reduced acceptor (R13440, EC 1.97.1.15). Catalysed by 2-(all-trans-polyprenyl)phenol 6-hydroxylase (prephenate) UbiU: KPNIH24_05385; 2-(all-trans-polyprenyl)phenol 6-hydroxylase (prephenate) UbiV: KPNIH24_05380.
Step 7: 2-Methoxy-6-all-trans-polyprenyl-1,4-benzoquinol => 5-Methoxy-2-methyl-3-(all-trans-polyprenyl)benzene-1,4-diol. Reaction R09737 (ubiE), as in step 7 of reaction sequence 6.
Step 8: 5-Methoxy-2-methyl-3-(all-trans-polyprenyl)benzene-1,4-diol => 3-Demethylubiquinol. 5-Methoxy-2-methyl-3-(all-trans-polyprenyl)benzene-1,4-diol + Prephenate + Acceptor <=> 3-Demethylubiquinol + Phenylpyruvate + CO2 + Reduced acceptor (R13441, EC 1.97.1.15). Catalysed by 2-(all-trans-polyprenyl)phenol 6-hydroxylase (prephenate) UbiU: KPNIH24_05385; 2-(all-trans-polyprenyl)phenol 6-hydroxylase (prephenate) UbiV: KPNIH24_05380.
Step 9: 3-Demethylubiquinol => Ubiquinol. Reaction R12657 (KPNIH24_10115), as in step 9 of reaction sequence 6.

Reaction sequence 11
Step 1: L-Aspartate => Iminoaspartate. L-Aspartate + Oxygen <=> Iminoaspartate + Hydrogen peroxide (R00481, EC 1.4.3.16). Catalysed by L-aspartate oxidase: KPNIH24_08825. Alternatively: L-Aspartate + NAD+ <=> Iminoaspartate + NADH + H+ (R07410, EC 1.4.1.21). Catalysed by aspartate dehydrogenase: KPNIH24_06740. Alternatively: L-Aspartate + NADP+ <=> Iminoaspartate + NADPH + H+ (R07407, EC 1.4.1.21). Catalysed by aspartate dehydrogenase: KPNIH24_06740.

Name of this pathway: Biosynthesis of cofactors - Klebsiella pneumoniae subsp. pneumoniae KPNIH24
KEGG pathway kph01240
Class: Pathway map
